One subsystem of AGORA2 Enterococcus faecalis X98, a genome-scale metabolic model of Enterococcus faecalis X98, version 2.01: 20 reactions and 22 genes.

- 2-Deoxy-5-hydroxymethylcytidine-5-diphosphate + ATP ⇌ 2-Deoxy-5-hydroxymethylcytidine-5-triphosphate + ADP in the cytosol. ATP:2-deoxy-5-hydroxymethylcytidine-5-diphosphate phosphotransferase, encoded by WP_002381321.1.
- cytosine + Water + proton → Ammonium + uracil in the cytosol. Cytosine Deaminase (EC 3.5.4.1), encoded by EFOG_RS0104100 or EFOG_RS06090 or EFOG_RS06145 or EFOG_RS0104105.
- hydrogenphosphate + Uridine ⇌ alpha-D-Ribose 1-phosphate + uracil in the cytosol. Pyrimidine-Nucleoside Phosphorylase (Uracil) (EC 2.4.2.2, 2.4.2.3), encoded by EFOG_RS10060 or WP_002356165.1.
- cytosine + alpha-D-Ribose 1-phosphate ⇌ Cytidine + hydrogenphosphate in the cytosol. pyrimidine nucleoside phosphorylase cytosine (EC 2.4.2.2), encoded by WP_002356165.1 or EFOG_RS10060.
- Cytidine + Water + proton → Ammonium + Uridine in the cytosol. Cytidine Deaminase (EC 3.5.4.5), encoded by (EFOG_RS10070 or WP_002356167.1) or EFOG_RS08850.
- dCMP + Water + proton → dUMP + Ammonium in the cytosol. dCMP deaminase irreversible, encoded by EFOG_RS12370.
- dUMP + Water → Deoxyuridine + hydrogenphosphate in the cytosol. 5-Nucleotidase (dUMP) (EC 3.1.3.5, 3.1.3.89), encoded by EFOG_RS09710 or WP_002398687.1.
- dCTP + 2 Water → dUMP + Ammonium + Diphosphate in the cytosol. dCTP aminohydrolase (dUMP-forming), encoded by EFOG_RS10070 or WP_002356167.1.
- (S)-dihydroorotate + Nicotinamide adenine dinucleotide → proton + Nicotinamide adenine dinucleotide - reduced + Orotate in the cytosol. NAD dependent dihydoorotic acid dehydrogenase, encoded by 565641.4.1700_10.peg or 565641.4.1701_11.peg.
- 5,6-dihydrouracil + Water → N-carbamoyl-beta-alaninate + proton in the cytosol. Dihydropyrimidinase (5, 6-Dihydrouracil) (EC 3.5.2.2), encoded by EFOG_RS11965 or WP_002381506.1.
- dUTP + Water → dUMP + proton + Diphosphate in the cytosol. DUTP Diphosphatase (EC 3.6.1.-, 3.6.1.23, 3.6.1.9), encoded by EFOG_RS09620 or (WP_002381570.1 or EFOG_RS12415).
- 5-Methylcytosine + Water + proton → Ammonium + Thymine in the cytosol. 5-Methylcytosine aminohydrolase (EC 3.5.4.1), encoded by EFOG_RS06145 or EFOG_RS0104105 or EFOG_RS0104100 or EFOG_RS06090.
- proton + Nicotinamide adenine dinucleotide - reduced + Thymine → 5,6-dihydrothymine + Nicotinamide adenine dinucleotide in the cytosol. 5, 6-Dihydrothymine:NAD+ Oxidoreductase (EC 1.3.1.1), encoded by WP_002357581.1 or EFOG_RS15945.
- 5,6-dihydrothymine + Water → 3-Ureidoisobutyrate + proton in the cytosol. Dihydropyrimidinase (Dihydrothymine) (EC 3.5.2.2), encoded by EFOG_RS11965 or WP_002381506.1.
- Water + UMP → hydrogenphosphate + Uridine in the cytosol. 5-Nucleotidase (UMP) (EC 3.1.3.5), encoded by WP_002398687.1 or EFOG_RS09710.
- dCMP + Water → Deoxycytidine + hydrogenphosphate in the cytosol. 5-Nucleotidase (dCMP) (EC 3.1.3.5, 3.1.3.89), encoded by WP_002398687.1 or EFOG_RS09710.
- Deoxycytidine + Water + proton → Deoxyuridine + Ammonium in the cytosol. Deoxycytidine Deaminase (EC 3.5.4.5), encoded by (EFOG_RS10070 or WP_002356167.1) or EFOG_RS08850.
- CMP + Water → Cytidine + hydrogenphosphate in the cytosol. 5-Nucleotidase (CMP) (EC 3.1.3.5, 3.1.3.91), encoded by EFOG_RS09710 or WP_002398687.1.
- dTMP + Water → hydrogenphosphate + Thymidine in the cytosol. 5-Nucleotidase (dTMP) (EC 3.1.3.35, 3.1.3.5, 3.1.3.89), encoded by EFOG_RS09710 or WP_002398687.1.
- 5,6-dihydrouracil + Nicotinamide adenine dinucleotide → proton + Nicotinamide adenine dinucleotide - reduced + uracil in the cytosol. 5, 6-Dihydrouracil:NAD+ Oxidoreductase (EC 1.3.1.1), encoded by EFOG_RS15945 or WP_002357581.1.

Genes: WP_002381321.1, EFOG_RS0104100, EFOG_RS06090, EFOG_RS06145, EFOG_RS0104105, EFOG_RS10070, WP_002356167.1, EFOG_RS08850, EFOG_RS12370, 565641.4.1700_10.peg, 565641.4.1701_11.peg, EFOG_RS11965, WP_002381506.1, EFOG_RS09620, WP_002381570.1, EFOG_RS12415, EFOG_RS09710, WP_002398687.1, WP_002356165.1, EFOG_RS10060, EFOG_RS15945, WP_002357581.1

Subsystem: Pyrimidine catabolism